One subsystem of Path2Models BMID000000140466, a genome-scale metabolic model of Macaca mulatta: 35 reactions and 44 genes.
The model assigns no subsystems; reactions are grouped by the KEGG pathway of their KEGG reaction, so a group may be only a fragment of its pathway. Arrows are two-way because the pipeline did not curate directions.

1. S-Adenosyl-L-methionine:guanidinoacetate N-methyltransferase, EC 2.1.1.2
   H(+) + S-adenosyl-L-homocysteine + creatine zwitterion <=> S-adenosyl-L-methionine + guanidinoacetic acid zwitterion  (intracellular)
   Genes: GAMT

2. S-Adenosyl-L-methionine:glycine N-methyltransferase, EC 2.1.1.156, 2.1.1.162, 2.1.1.20
   H(+) + S-adenosyl-L-homocysteine + sarcosine <=> S-adenosyl-L-methionine + glycine  (intracellular)
   Genes: GNMT

3. L-Serine:glyoxylate aminotransferase, EC 2.6.1.45
   L-serine + glyoxylate <=> glycine + 3-hydroxypyruvate  (intracellular)
   Genes: AGXT

4. L-Arginine:glycine amidinotransferase, EC 2.1.4.1
   L-ornithinium(1+) + guanidinoacetic acid zwitterion <=> glycine + L-argininium(1+)  (intracellular)
   Genes: GATM

5. sarcosine:oxygen oxidoreductase (demethylating), EC 1.5.3.1
   H2O + sarcosine + dioxygen <=> hydrogen peroxide + glycine + formaldehyde  (intracellular)
   Genes: PIPOX or SARDH

6. N,N-dimethylglycine:electron-transfer flavoprotein oxidoreductase (demethylating), EC 1.5.8.4
   H2O + Electron-transferring flavoprotein + N,N-dimethylglycine zwitterion <=> a reduced electron-transfer flavoprotein + sarcosine + formaldehyde  (intracellular)
   Genes: DMGDH

7. sarcosine:electron-transfer flavoprotein oxidoreductase (demethylating), EC 1.5.8.3
   H2O + Electron-transferring flavoprotein + sarcosine <=> a reduced electron-transfer flavoprotein + glycine + formaldehyde  (intracellular)
   Genes: SARDH or PIPOX

8. 5,10-Methylenetetrahydrofolate:glycine hydroxymethyltransferase, EC 2.1.2.1
   (6R)-5,10-methylenetetrahydrofolate + H2O + glycine <=> L-serine + (6S)-5,6,7,8-tetrahydrofolate  (intracellular)
   Genes: SHMT1 or SHMT2 or AMT

9. serine racemase, EC 5.1.1.10, 5.1.1.18
   L-serine <=> D-serine zwitterion  (intracellular)
   Genes: SRR

10. L-Serine:pyruvate aminotransferase, EC 2.6.1.51
   pyruvate + L-serine <=> L-alanine zwitterion + 3-hydroxypyruvate  (intracellular)
   Genes: AGXT

11. D-Glycerate:NAD+ 2-oxidoreductase, EC 1.1.1.26, 1.1.1.29, 1.1.1.79, 1.1.1.81
   H(+) + NADH(2-) + 3-hydroxypyruvate <=> D-glycerate + NAD(+)  (intracellular)
   Genes: GRHPR

12. ATP:(R)-glycerate 3-phosphotransferase, EC 2.7.1.31
   H(+) + 3-phospho-D-glycerate + ADP <=> D-glycerate + ATP  (intracellular)
   Genes: GLYCTK

13. D-Glycerate:NADP+ 2-oxidoreductase, EC 1.1.1.79, 1.1.1.81, 1.1.1.92
   H(+) + 3-hydroxypyruvate + NADPH <=> D-glycerate + NADP(+)  (intracellular)
   Genes: GRHPR

14. p-Cumic alcohol:NADP+ oxidoreductase, EC 1.2.1.8
   H2O + betaine aldehyde + NADP(+) <=> 2 H(+) + betaine + NADPH  (intracellular)
   Genes: ALDH7A1 or LOC716090

15. p-cumic alcohol:NAD+ oxidoreductase, EC 1.2.1.3, 1.2.1.8
   H2O + betaine aldehyde + NAD(+) <=> 2 H(+) + NADH(2-) + betaine  (intracellular)
   Genes: ALDH7A1 or LOC716090

16. Trimethylaminoacetate:L-homosysteine S-methyltransferase, EC 2.1.1.5
   homocysteine zwitterion + betaine <=> N,N-dimethylglycine zwitterion + L-methionine zwitterion  (intracellular)
   Genes: BHMT or MTR

17. 3-Phospho-D-glycerate:NAD+ 2-oxidoreductase, EC 1.1.1.95
   H(+) + NADH(2-) + 3-phospho-hydroxypyruvate <=> 3-phospho-D-glycerate + NAD(+)  (intracellular)
   Genes: PHGDH or 723360

18. 2-Phospho-D-glycerate 2,3-phosphomutase, EC 5.4.2.1, 5.4.2.4
   3-phospho-D-glycerate <=> 2-phospho-D-glycerate  (intracellular)
   Genes: LOC694418 or LOC694946 or 695799 or LOC696959 or PGAM1 or BPGM or PGAM2

19. L-threonine:NAD+ oxidoreductase, EC 1.1.1.103
   2 H(+) + NADH(2-) + L-2-amino-3-oxobutanoate <=> L-threonine zwitterion + NAD(+)  (intracellular)
   Genes: TDH

20. dihydrolipoylprotein:NAD+ oxidoreductase, EC 1.8.1.4
   H(+) + NADH(2-) + lipoylprotein <=> dihydrolipoylprotein + NAD(+)  (intracellular)
   Genes: DLD

21. S-aminomethyldihydrolipoylprotein:(6S)-tetrahydrofolate aminomethyltransferase (ammonia-forming), EC 2.1.2.10
   NH4(+) + dihydrolipoylprotein + (6R)-5,10-methylenetetrahydrofolate <=> (6S)-5,6,7,8-tetrahydrofolate + S(8)-aminomethyldihydrolipoylprotein  (intracellular)
   Genes: AMT or SHMT1 or SHMT2

22. glycine:lipoylprotein oxidoreductase (decarboxylating and acceptor-aminomethylating), EC 1.4.4.2
   CO(2) + S(8)-aminomethyldihydrolipoylprotein <=> glycine + lipoylprotein  (intracellular)
   Genes: GLDC

23. glycine:oxygen oxidoreductase (deaminating), EC 1.4.3.19, 1.4.3.3
   H2O + glycine + dioxygen <=> NH4(+) + hydrogen peroxide + glyoxylate  (intracellular)
   Genes: DAO or AGXT2 or AGXT

24. Glycine:2-oxoglutarate aminotransferase, EC 2.6.1.4, 2.6.1.44
   2-oxoglutarate + glycine <=> glyoxylate + L-glutamate  (intracellular)
   Genes: AGXT2 or AGXT or DAO

25. 3-Phosphoserine:2-oxoglutarate aminotransferase, EC 2.6.1.52
   2-oxoglutarate + O-phospho-L-serine <=> 3-phospho-hydroxypyruvate + L-glutamate  (intracellular)
   Genes: PSAT1

26. Glycine:ferricytochrome-c oxidoreductase (deaminating), EC 1.4.2.1
   H2O + 2 ferricytochrome c + glycine <=> 2 H(+) + NH4(+) + 2 ferrocytochrome c + glyoxylate  (intracellular)
   Genes: AGXT2 or AGXT or DAO

27. L-cystathionine cysteine-lyase (deaminating; 2-oxobutanoate-forming), EC 4.4.1.1
   H2O + L-cystathionine dizwitterion <=> NH4(+) + 2-oxobutanoate + L-cysteine zwitterion  (intracellular)
   Genes: CTH or CTH

28. L-serine ammonia-lyase, EC 4.2.1.13, 4.3.1.15, 4.3.1.17, 4.3.1.19
   NH4(+) + pyruvate <=> L-serine  (intracellular)
   Genes: SDS

29. O-phospho-L-serine phosphohydrolase, EC 3.1.3.2, 3.1.3.26, 3.1.3.3, 3.1.3.8
   H2O + O-phospho-L-serine <=> L-serine + phosphate  (intracellular)
   Genes: LOC715687

30. aminoacetone:oxygen oxidoreductase(deaminating), EC 1.4.3.21, 1.4.3.4
   NH4(+) + hydrogen peroxide + methylglyoxal <=> ammonioacetone + H2O + dioxygen  (intracellular)
   Genes: MAOA or MAOB or MAOA or AOC2 or LOC708053 or AOC3

31. Acetyl-CoA:glycine C-acetyltransferase, EC 2.3.1.29, 2.3.1.37
   H(+) + CoA + L-2-amino-3-oxobutanoate <=> acetyl-CoA(4-) + glycine  (intracellular)
   Genes: GCAT

32. succinyl-CoA:glycine C-succinyltransferase (decarboxylating), EC 2.3.1.37
   H(+) + glycine + succinyl-CoA(5-) <=> CoA + CO(2) + 5-aminolevulinate  (intracellular)
   Genes: ALAS1 or ALAS2

33. R08557, EC 1.1.1.-, 1.1.1.1, 1.1.99.1
   H(+) + NADH(2-) + betaine aldehyde <=> NAD(+) + choline  (intracellular)
   Genes: CHDH

34. choline:acceptor 1-oxidoreductase, EC 1.1.99.1
   choline + an oxidized electron acceptor <=> AH2 + betaine aldehyde  (intracellular)
   Genes: CHDH

35. R08558, EC 1.1.1.-, 1.1.1.1
   H(+) + betaine aldehyde + NADPH <=> NADP(+) + choline  (intracellular)
   Genes: CHDH

Genes: LOC694418, LOC694946, 695799, LOC696959, PGAM1, BPGM, PGAM2, SRR, CHDH, ALDH7A1, LOC716090, GLYCTK, BHMT, MTR, AGXT, GAMT, PHGDH, 723360, DMGDH, CTH, GATM, PSAT1, PIPOX, SARDH, LOC715687, SHMT1, SHMT2, AMT, DAO, AGXT2, TDH, GCAT, SDS, GLDC, ALAS1, ALAS2, MAOA, MAOB, AOC2, LOC708053, AOC3, GRHPR, DLD, GNMT

Subsystem: Glycine, serine and threonine metabolism